KBase model GCF_000512915.1: Exchange and demand reactions
Organism: Barnesiella viscericola DSM 18177
45 reactions.

Boundary reactions, extracellular space, leaves the system: CO2; Deoxyuridine; Vitamin B12r; Guanosine; Deoxycytidine; Glycerol-3-phosphate; L-Lysine; Hg2+; Cytidine; Deoxyadenosine; Adenosine; Deoxyinosine; Deoxyguanosine; Uridine; Thymidine; Formate; Cd2+; Cbl; Inosine; chromate; Glycerol; PPi; Vitamin B12; Pb.

Boundary reactions, extracellular space, both ways: Fe2+; Co2+; Zn2+; Mg; Cl-; Mn2+; fe3; D-Glucose; NH3; Na+; Phosphate; Ca2+; K+; O2; H+; H2O; Cu2+; Sulfate.

Boundary reactions, cytosol, leaves the system: glycogen(n-1); S-Adenosyl-4-methylthio-2-oxobutanoate; Biomass.